286636.3 (emmamglass/PATHGENN): Peptidoglycan biosynthesis
Organism: Streptococcus pyogenes MGAS10394
7 reactions and 8 genes.
The model file names no subsystems; reactions are grouped by the subsystem or pathway that their identifiers have in BiGG, VMH, KEGG or MetaCyc, so a group may be only a fragment of its pathway.
The model names genes by KEGG entries, such as spf:SpyM51533. These are probably homologs, not this organism's own genes.

1. Udp-N-Acetylmuramoyl-L-Alanyl-D-Glutamate:L-Lysine Gamma-Ligase (Adp-Forming), EC 6.3.2.7
   L-Lysine + UDP-N-acetylmuramoyl-L-alanyl-D-glutamate + ATP -> UDP-N-acetylmuramoyl-L-alanyl-D-glutamyl-L-lysine + ADP + Phosphate + H+  (cytosol)
   Genes: spf:SpyM51533

2. Udp-N-Acetylmuramoyl-L-Alanyl-D-Glutamyl-L-Lysine:Alanyl-D-Alanine Ligase (Adp-Forming), EC 6.3.2.10
   ATP + Ala-Ala + UDP-N-acetylmuramoyl-L-alanyl-D-glutamyl-L-lysine <-> UDP-N-acetylmuramoyl-L-alanyl-D-glutamyl-L-lysyl-D-alanyl-D-alanine + ADP + Phosphate + H+  (cytosol)
   Genes: spi:MGAS10750_Spy1265 or slac:SKTS_14590 or halk:CUU95_12670

3. Undecaprenyl-diphosphate phosphohydrolase, EC 3.6.1.27
   Bactoprenyl diphosphate + H2O -> Phosphate + 2 H+ + Undecaprenylphosphate  (cytosol)
   Genes: spa:M6_Spy0270 or spm:spyM18_0428

4. Udpmurac(Oyl-L-Ala-D-Gamma-Glu-L-Lys-D-Ala-D-Ala):Undecaprenyl-Phosphate Phospho-N-Acetylmuramoyl-Pentapeptide-Transferase, EC 2.7.8.13
   UDPMurAc(oyl-L-Ala-D-gamma-Glu-L-Lys-D-Ala-D-Ala) + Undecaprenylphosphate <-> MurAc(oyl-L-Ala-D-gamma-Glu-L-Lys-D-Ala-D-Ala)-diphospho- undecaprenol + UMP  (cytosol)
   Genes: spa:M6_Spy1412

5. Udp-N-Acetylmuramoyl-L-Alanyl-Gamma-D-Glutamyl-Meso-2,6-Diaminopimeloyl-D-Alanyl-D-Alanine:Undecaprenyl-Phosphate Phospho-N-Acetylmuramoyl-Pentapeptide-Transferase, EC 2.7.8.13
   Undecaprenylphosphate + UDP-N-acetylmuramoyl-L-alanyl-D-glutamyl-6-carboxy-L-lysyl-D-alanyl- D-alanine <-> UMP + Undecaprenyl-diphospho-N-acetylmuramoyl-L-alanyl-D-glutamyl-meso-2-6-diaminopimeloyl-D-alanyl-D-alanine  (cytosol)
   Genes: spa:M6_Spy1412

6. Udp-N-Acetyl-D-Glucosamine:Undecaprenyl-Diphospho-N-Acetylmuramoyl-L-Alanyl-Gamma-D-Glutamyl-Meso-2,6-Diaminopimeloyl-D-Alanyl-D-Alanine 4-Beta-N-Acetylglucosaminlytransferase, EC 2.4.1.227
   Undecaprenyl-diphospho-N-acetylmuramoyl-L-alanyl-D-glutamyl-meso-2-6-diaminopimeloyl-D-alanyl-D-alanine + UDP-N-acetylglucosamine <-> Undecaprenyl-diphospho-N-acetylmuramoyl--N-acetylglucosamine-L-ala-D-glu-meso-2-6-diaminopimeloyl-D-ala-D-ala + UDP  (cytosol)
   Genes: spa:M6_Spy1273

7. Udp-N-Acetyl-D-Glucosamine:N-Acetyl-Alpha-D-Muramyl(Oyl-L-Ala-Gamma-D-Glu-L-Lys-D-Ala-D-Ala)-Diphosphoundecaprenol 4-Beta-N-Acetylglucosaminlytransferase, EC 2.4.1.227
   MurAc(oyl-L-Ala-D-gamma-Glu-L-Lys-D-Ala-D-Ala)-diphospho- undecaprenol + UDP-N-acetylglucosamine <-> Undecaprenyl-diphospho-N-acetylmuramoyl-(N-acetylglucosamine)-L-alanyl-gamma-D-glutamyl-L-lysyl-D-alanyl-D-alanine + UDP  (cytosol)
   Genes: spa:M6_Spy1273